Exchange/demand reaction in Salmonella enterica subsp enterica serovar Heidelberg str 41563
Subsystem of AGORA2 Salmonella enterica subsp enterica serovar Heidelberg str 41563, a genome-scale metabolic model of Salmonella enterica subsp enterica serovar Heidelberg str 41563, version 2.01. It holds 229 reactions and 115 genes.

1. Demand for ATP, Cytosolic (DM_atp_c_)
   ATP + H2O → ADP + H+ + phosphate  (cytosol)

2. DNA replication (dreplication)
   → DNA replication  (cytosol)
   Genes: SEEH1563_RS29415 and SEEH1563_RS32815 and SEEH1563_RS26330 and unknown genes and (SEEH1563_RS36450 or WP_000059093.1) and SEEH1563_RS43810 and (WP_000072047.1 or SEEH1563_RS36435) and SEEH1563_RS31865 and SEEH1563_RS43845 and SEEH1563_RS35165 and unknown gene and SEEH1563_RS34380 and (SEEH1563_RS47345 or SEEH1563_RS41675 or WP_001276120.1) and SEEH1563_RS36445 and unknown gene and SEEH1563_RS44300 and unknown gene and (SEEH1563_RS43990 or WP_000783667.1 or WP_000918865.1 or SEEH1563_RS31305 or WP_001141529.1) and unknown genes and SEEH1563_RS46005 and (WP_001281271.1 or SEEH1563_RS36105)

3. Protein biosynthesis (pbiosynthesis)
   → Protein biosynthesis  (cytosol)
   Genes: SEEH1563_RS43985 and SEEH1563_RS38800 and SEEH1563_RS38790 and (SEEH1563_RS34300 or SEEH1563_RS32820) and SEEH1563_RS38750 and SEEH1563_RS38780 and SEEH1563_RS38755 and SEEH1563_RS29025 and SEEH1563_RS37230 and SEEH1563_RS30870 and (SEEH1563_RS38715 or SEEH1563_RS34305) and SEEH1563_RS28275 and SEEH1563_RS38775 and SEEH1563_RS34640 and SEEH1563_RS38805 and SEEH1563_RS37235 and unknown gene and SEEH1563_RS38705 and SEEH1563_RS30300 and SEEH1563_RS38785 and SEEH1563_RS41035 and SEEH1563_RS38700 and SEEH1563_RS28715 and SEEH1563_RS38765 and SEEH1563_RS38690 and SEEH1563_RS28920 and SEEH1563_RS38795 and SEEH1563_RS0124420 and SEEH1563_RS38825 and SEEH1563_RS39880 and SEEH1563_RS38760 and SEEH1563_RS25450 and SEEH1563_RS30805 and SEEH1563_RS40240 and SEEH1563_RS30125 and SEEH1563_RS35760 and (WP_001285165.1 or SEEH1563_RS38655) and SEEH1563_RS38860 and unknown gene and SEEH1563_RS41040 and SEEH1563_RS38730 and SEEH1563_RS41990 and SEEH1563_RS46690 and SEEH1563_RS29350 and SEEH1563_RS28280 and SEEH1563_RS37245 and SEEH1563_RS30790 and SEEH1563_RS28290 and unknown gene and SEEH1563_RS41030 and SEEH1563_RS44375 and SEEH1563_RS37225 and SEEH1563_RS39875 and unknown gene and SEEH1563_RS38725 and SEEH1563_RS38770 and (SEEH1563_RS39020 or SEEH1563_RS31015) and SEEH1563_RS38740 and SEEH1563_RS38855 and SEEH1563_RS28720 and SEEH1563_RS40235 and SEEH1563_RS38745 and SEEH1563_RS45955 and SEEH1563_RS35175 and SEEH1563_RS38710 and SEEH1563_RS27650 and SEEH1563_RS43140 and SEEH1563_RS38815 and SEEH1563_RS37240 and SEEH1563_RS40750 and SEEH1563_RS25410 and SEEH1563_RS38820 and SEEH1563_RS44275 and SEEH1563_RS38810 and SEEH1563_RS35775 and SEEH1563_RS28915 and SEEH1563_RS38735

4. RNA transcription (rtranscription)
   → RNA transcription  (cytosol)
   Genes: (WP_001031038.1 or SEEH1563_RS29005) and SEEH1563_RS31405 and SEEH1563_RS38695 and (SEEH1563_RS36455 or WP_000239725.1) and (WP_001120159.1 or SEEH1563_RS43995) and SEEH1563_RS36910 and unknown gene and SEEH1563_RS35765 and SEEH1563_RS41050 and unknown gene and SEEH1563_RS41045 and SEEH1563_RS43960 and unknown gene

Boundary reactions, cytosol, leaves the system: 4-Hydroxy-benzyl alcohol; 5-deoxyribose; 5-Methylthio-D-ribose; S-Adenosyl-4-methylthio-2-oxobutanoate; Hydroquinone; Sodium; Biotin; 5-Deoxyadenosine; [ThiS protein].

Boundary reactions, cytosol, both ways: 4,5-dihydroxy-2,3-pentanedione; Produced biomass; Peptidoglycan polymer (n-1 subunits); 5,6-Dimethylbenzimidazole; Sulfur; Thiocarboxy-[ThiS protein].

Boundary reactions, extracellular space, both ways: (S)-propane-1,2-diol; 1,5-Diaminopentane; 2-Dehydro-3-deoxy-D-gluconate; 2-Demethylmenaquinone 8; (3,4-dihydroxyphenyl)acetate; L-dopa; 3-Hydroxyphenylacetate; 4-Aminobutanoate; (4-hydroxyphenyl)acetaldehyde; 5-Aminosalicylic Acid (Mesalamine); 5-Fluorouracil; 7-Aminoclonazepam; chenodeoxycholate; Acetate; N-Acetyl-5-Aminosalicylic Acid; Acetaldehyde; N-acetyl-D-glucosamine; N-Acetylisoniazid; N-acetylneuraminate; Adenine; Adenosine; Adenosylcobalamin; 2-Oxoglutarate; D-alanine; L-alanine; L-alanyl-L-aspartate; L-alanyl-L-glutamine; L-alanyl-L-glutamate; L-alanylglycine; L-alanyl-L-histidine; L-alanyl-L-leucine; L-alanyl-L-threonine; Allantoin; 7-Amino Nitrozepam; L-arabinose; Arabinotriose; Arbutin; L-arginine; L-aspartate; (R)-3-hydroxybutyrate; benzoate; Benzamide; calcium(2+); Cob(I)alamin; Cob(II)alamin; Cadmium; L-cysteinylglycine; Chloramphenicol; Cholate; Citrate; Chloride; Carbon dioxide; Co2+; L-Carnitine; cytosine; crotonobetaine; Cu2+; L-cysteine; Cytidine; Clonazepam; 2-deoxyadenosine; deoxycholic acid; Deoxycytidine; Gemcitabine; 2,2-Difluorodeoxyuridine; glycochenodeoxycholate; Deoxyguanosine; 5,6-Dihydro-5-fluorouracil; Deoxyinosine; Dimethyl sulfide; Dimethyl sulfoxide; Dopamine; 2-deoxy-D-ribose; Deoxyuridine; Ethanolamine; Ethanol; 5-Fluorocytosine; Fe2+; Fe3+; Ferrichrome; Formate; D-Fructose; L-Fucose 1-phosphate; L-fucose; Fumarate; D-Glucose 6-phosphate; D-Galactose; D-Galactarate; D-Galactonate; galactitol; D-Galacturonate; D-Glucosamine; gamma-butyrobetaine; glycolaldehyde; glycocholate; D-glucose; D-gluconate; D-glucarate(2-); D-glucuronate; L-glutamine; L-glutamate; Glycine; Glycyl-L-asparagine; Glycyl-L-aspartate; glycine betaine; Glycerol; Glycerol 3-phosphate; Gly-Cys; Glycyl-L-glutamine; Glycyl-L-glutamate; Glycylleucine; Glycyl-L-methionine; Glycylphenylalanine; Glycylproline; Glycyl-L-tyrosine; Guanosine; proton; Water; Hydrogen sulfide; Hexadecanoate (n-C16:0); Hg2+; L-histidine; Hypoxanthine; L-Idonate; L-isoleucine; Inosine; Isoniazid; potassium; D-lactate; L-lactate; L-leucine; L-lysine; L-malate; Maltose; Maltohexaose; maltotriose; D-Mannose; D-Mannose 6-phosphate; mannotriose (beta-1,4); Melibiose; methanol; D-Methionine; L-methionine; L-methionyl-L-alanine; L-methionine-R-sulfoxide; L-Methionine Sulfoxide; magnesium; Mn2+; D-Mannitol; Menaquinone 8.

Boundary reactions, extracellular space, both ways: Sodium; Nitrosochloramphenicol; Ammonium; nickel; NMN; Nitrite; Nitrate; Nitrazepam, Benzalin, Neozepam; O2; Oxaloacetate; octadecanoate (n-C18:0); Ornithine; oxalate(2-); Lead; p-Cresol; L-phenylalanine; Protoheme; hydrogenphosphate; Pimelate; (R)-Pantothenate; Propionate; Diphosphate; Phenylpropanoate; L-proline; Putrescine; Pyruvate; D-ribose; L-Rhamnose; Salicin; D-glucitol; selenate; selenite; D-serine; L-serine; Siroheme; sulfate; Spermidine; Succinate; Sucrose; Taurine; taurocholate; taurochenodeoxycholate; Taurodeoxycholic acid; Thiamin; L-threonine; Thymidine; trimethylamine; Trimethylamine N-oxide; Trehalose; L-tryptophan; thiosulfate(2-); tetradecanoate (n-C14:0); L-tyrosine; uracil; Uridine; L-valine; Xanthine; xanthosine; aldehydo-D-xylose; Zinc.

Genes: SEEH1563_RS29415, SEEH1563_RS32815, SEEH1563_RS26330, SEEH1563_RS36450, WP_000059093.1, SEEH1563_RS43810, WP_000072047.1, SEEH1563_RS36435, SEEH1563_RS31865, SEEH1563_RS43845, SEEH1563_RS35165, SEEH1563_RS34380, SEEH1563_RS47345, SEEH1563_RS41675, WP_001276120.1, SEEH1563_RS36445, SEEH1563_RS44300, SEEH1563_RS43990, WP_000783667.1, WP_000918865.1, SEEH1563_RS31305, WP_001141529.1, SEEH1563_RS46005, WP_001281271.1, SEEH1563_RS36105, SEEH1563_RS43985, SEEH1563_RS38800, SEEH1563_RS38790, SEEH1563_RS34300, SEEH1563_RS32820, SEEH1563_RS38750, SEEH1563_RS38780, SEEH1563_RS38755, SEEH1563_RS29025, SEEH1563_RS37230, SEEH1563_RS30870, SEEH1563_RS38715, SEEH1563_RS34305, SEEH1563_RS28275, SEEH1563_RS38775, SEEH1563_RS34640, SEEH1563_RS38805, SEEH1563_RS37235, SEEH1563_RS38705, SEEH1563_RS30300, SEEH1563_RS38785, SEEH1563_RS41035, SEEH1563_RS38700, SEEH1563_RS28715, SEEH1563_RS38765, SEEH1563_RS38690, SEEH1563_RS28920, SEEH1563_RS38795, SEEH1563_RS0124420, SEEH1563_RS38825, SEEH1563_RS39880, SEEH1563_RS38760, SEEH1563_RS25450, SEEH1563_RS30805, SEEH1563_RS40240, SEEH1563_RS30125, SEEH1563_RS35760, WP_001285165.1, SEEH1563_RS38655, SEEH1563_RS38860, SEEH1563_RS41040, SEEH1563_RS38730, SEEH1563_RS41990, SEEH1563_RS46690, SEEH1563_RS29350, SEEH1563_RS28280, SEEH1563_RS37245, SEEH1563_RS30790, SEEH1563_RS28290, SEEH1563_RS41030, SEEH1563_RS44375, SEEH1563_RS37225, SEEH1563_RS39875, SEEH1563_RS38725, SEEH1563_RS38770, SEEH1563_RS39020, SEEH1563_RS31015, SEEH1563_RS38740, SEEH1563_RS38855, SEEH1563_RS28720, SEEH1563_RS40235, SEEH1563_RS38745, SEEH1563_RS45955, SEEH1563_RS35175, SEEH1563_RS38710, SEEH1563_RS27650, SEEH1563_RS43140, SEEH1563_RS38815, SEEH1563_RS37240, SEEH1563_RS40750, SEEH1563_RS25410, SEEH1563_RS38820, SEEH1563_RS44275, SEEH1563_RS38810, SEEH1563_RS35775, SEEH1563_RS28915, SEEH1563_RS38735, WP_001031038.1, SEEH1563_RS29005, SEEH1563_RS31405, SEEH1563_RS38695, SEEH1563_RS36455, WP_000239725.1, WP_001120159.1, SEEH1563_RS43995, SEEH1563_RS36910, SEEH1563_RS35765, SEEH1563_RS41050, SEEH1563_RS41045, SEEH1563_RS43960